One subsystem of 1809.26 (emmamglass/ProbioticsAndWomensHealth), a genome-scale metabolic model of Mycobacterium ulcerans: 48 reactions and 65 genes.
The model file names no subsystems; reactions are grouped by the subsystem or pathway that their identifiers have in BiGG, VMH, KEGG or MetaCyc, so a group may be only a fragment of its pathway.
Gene identifiers with a prefix, such as cgc:Cyagr_2400, appear to be sequence matches in KEGG and can belong to other species.

1. RXN-5285, EC 1.3.1.33
   Divinylprotochlorophyllide + NADPH + H+ ⇌ Divinyl chlorophyllide a + NADP  (cytosol)
   Genes: cgc:Cyagr_2400

2. Chlorophyllide-a:NADP+ 7,8-oxidoreductase, EC 1.3.1.33
   Chlorophyllide + NADP ⇌ Protochlorophyllide + NADPH + H+  (cytosol)
   Genes: cgc:Cyagr_2400

3. S-Adenosyl-L-Methionine:Cobalt-Precorrin-5B (C1)-Methyltransferase, EC 2.1.1.195
   Cobalt-precorrin 5B + S-Adenosyl-L-methionine ⇌ Cobalt-precorrin 6 + S-Adenosyl-homocysteine + H+  (cytosol)
   Genes: pth:PTH_0951

4. Magnesium Protoporphyrin Ix Methyltransferase, EC 2.1.1.11
   Mg-protoporphyrin IX + S-Adenosyl-L-methionine + H+ ⇌ Mg-Protoporphyrin IX 13-monomethyl ester + S-Adenosyl-homocysteine  (cytosol)
   Genes: tmb:Thimo_3021 or faq:G5B39_10015

5. Precorrin 5 <=> Precorrin 6X, EC 2.1.1.152
   Precorrin 5 + H2O + S-Adenosyl-L-methionine ⇌ Acetate + Precorrin 6A + S-Adenosyl-homocysteine + 2 H+  (cytosol)
   Genes: mul:MUL_4422 or mbry:B1812_16085 or ica:Intca_0163

6. S-adenosyl-L-methionine:precorrin-4 C11 methyltransferase, EC 2.1.1.133
   Precorrin 4 + S-Adenosyl-L-methionine ⇌ Precorrin 5 + S-Adenosyl-homocysteine + H+  (cytosol)
   Genes: mul:MUL_2297

7. Precorrin-4 C11-Methyltransferase, EC 2.1.1.133
   Cobalt-precorrin 4 + S-Adenosyl-L-methionine ⇌ Cobalt-precorrin 5 + S-Adenosyl-homocysteine  (cytosol)
   Genes: mul:MUL_2297

8. Uroporphyrinogen Methyltransferase, EC 2.1.1.107
   2 S-Adenosyl-L-methionine + UroporphyrinogenIII ⇌ Precorrin 2 + 2 S-Adenosyl-homocysteine + H+  (cytosol)
   Genes: mul:MUL_4600 or mul:MUL_2114

9. S-Adenosyl-L-methionine:precorrin-3B C17-methyltransferase, EC 2.1.1.131
   Precorrin 3B + S-Adenosyl-L-methionine ⇌ Precorrin 4 + S-Adenosyl-homocysteine + 2 H+  (cytosol)
   Genes: mul:MUL_2290

10. precorrin-3B C17-methyltransferase, EC 2.1.1.131
   Cobalt-precorrin 3 + S-Adenosyl-L-methionine ⇌ Cobalt-precorrin 4 + S-Adenosyl-homocysteine + H+  (cytosol)
   Genes: mul:MUL_2290

11. S-Adenosyl-L-methionine:precorrin-4 C20-methyltransferase, EC 2.1.1.130
   S-Adenosyl-L-methionine + Precorrin 2 ⇌ Precorrin 3A + S-Adenosyl-homocysteine + H+  (cytosol)
   Genes: mul:MUL_2290

12. S-adenosyl-L-methionine:cobalt-factor-II C20-methyltransferase, EC 2.1.1.151
   Cobalt-precorrin 2 + S-Adenosyl-L-methionine ⇌ Cobalt-factor III + S-Adenosyl-homocysteine + H+  (cytosol)
   Genes: mul:MUL_2290

13. S-Adenosyl-L-Methionine:1-Precorrin-6Y C5,15-Methyltransferase (C-12-Decarboxylating), EC 2.1.1.132
   Precorrin 6B + 2 S-Adenosyl-L-methionine ⇌ Precorrin 8 + CO2 + 2 S-Adenosyl-homocysteine + 2 H+  (cytosol)
   Genes: mul:MUL_2298 or afo:Afer_0808 or samb:SAM23877_1928

14. Precorrin 8X 11,12-methylmutase, EC 5.4.1.2, 5.4.99.61
   Precorrin 8 + 3 H+ ⇌ Hydrogenobyrinate  (cytosol)
   Genes: mmi:MMAR_3045

15. rxn06887, EC 6.3.5.9
   2 H2O + 2 ATP + 2 L-Glutamine + Hydrogenobyrinate ⇌ 2 ADP + 2 Phosphate + 2 L-Glutamate + 2 H+ + Hydrogenobyrinate diamide  (cytosol)
   Genes: mli:MULP_02054

16. adenosylcobyric acid synthase (glutamine-hydrolysing), EC 6.3.5.10
   Adenosyl cobyrinate diamide + 4 H2O + 4 ATP + 4 L-Glutamine ⇌ Adenosylcobyric acid + 4 ADP + 4 Phosphate + 4 L-Glutamate + 4 H+  (cytosol)
   Genes: aey:CDG81_07335 or mul:MUL_3770

17. Cobyrinate:L-Glutamine Amido-Ligase (Adp-Forming), EC 6.3.5.11
   2 H2O + 2 ATP + 2 L-Glutamine + Cobyrinate ⇌ 2 ADP + 2 Phosphate + 2 L-Glutamate + 2 H+ + Cob(II)yrinate diamide  (cytosol)
   Genes: mli:MULP_02054

18. Hydrogenobyrinic-Acid-A,C-Diamide:Cobalt Cobalt-Ligase (Adp-Forming), EC 6.6.1.2
   Co2+ + Hydrogenobyrinate diamide + H2O + ATP ⇌ Cob(II)yrinate diamide + ADP + Phosphate + 5 H+  (cytosol)
   Genes: mul:MUL_2277

19. Adenosylcobinamide-Phosphate Synthase, EC 6.3.1.10
   (R)-1-Aminopropan-2-yl phosphate + ATP + Adenosylcobyric acid ⇌ Adenosyl cobinamide phosphate + ADP + Phosphate + H+  (cytosol)
   Genes: mul:MUL_1317

20. rxn04413, EC 2.7.1.156
   GTP + Adenosyl cobinamide ⇌ GDP + H+ + Adenosyl cobinamide phosphate  (cytosol)
   Genes: mul:MUL_3564 or fra:Francci3_3129

21. Adenosyl cobinamide phosphate guanyltransferase, EC 2.7.7.62
   GTP + Adenosyl cobinamide phosphate ⇌ Adenosylcobinamide-GDP + PPi  (cytosol)
   Genes: mul:MUL_3564 or fra:Francci3_3129

22. Cobs, EC 2.7.8.26
   alpha-Ribazole + Adenosylcobinamide-GDP ⇌ H+ + GMP + Calomide  (cytosol)
   Genes: mul:MUL_3566

23. Atp:Cob(I)Alamin Co-Beta-Adenosyltransferase, EC 2.5.1.17
   Cbl + ATP ⇌ Calomide + Triphosphate  (cytosol)
   Genes: mul:MUL_3951 or mul:MUL_2112

24. ATP:cobinamide Cobeta-adenosyltransferase, EC 2.5.1.17
   Cobinamide + ATP ⇌ Triphosphate + Adenosyl cobinamide  (cytosol)
   Genes: mul:MUL_3951 or mul:MUL_2112

25. ATP:cob(I)yrinic acid-a,c-diamide Cobeta-adenosyltransferase, EC 2.5.1.17
   Cob(I)yrinate diamide + ATP ⇌ Adenosyl cobyrinate diamide + Triphosphate  (cytosol)
   Genes: mul:MUL_3951 or mul:MUL_2112

26. adenosylcobyric acid:(R)-1-aminopropan-2-ol ligase (ADP-forming), EC 6.3.1.10
   1-Aminopropan-2-ol + ATP + Adenosylcobyric acid ⇌ Adenosyl cobinamide + ADP + Phosphate + H+  (cytosol)
   Genes: mul:MUL_1317

27. Adenosyl cobinamide kinase, EC 2.7.1.156
   Adenosyl cobinamide + ATP ⇌ Adenosyl cobinamide phosphate + ADP + H+  (cytosol)
   Genes: mul:MUL_3564 or fra:Francci3_3129

28. precorrin-3A,NADH:oxygen oxidoreductase (20-hydroxylating), EC 1.14.13.83
   Precorrin 3A + NADH + O2 + 2 H+ ⇌ Precorrin 3B + H2O + NAD  (cytosol)
   Genes: mli:MULP_02766 or mul:MUL_2288

29. S-Adenosyl-L-methionine:uroporphyrin-III C-methyltransferase, EC 1.3.1.76
   NAD + Precorrin 2 ⇌ NADH + 2 H+ + Sirohydrochlorin  (cytosol)
   Genes: mul:MUL_2114

30. Anaerobic Cobalt Chelatase, EC 4.99.1.3
   Sirohydrochlorin + Co2+ ⇌ 2 H+ + Cobalt-precorrin 2  (cytosol)
   Genes: mcab:HXZ27_14575 or kal:KALB_1452 or strf:ASR50_09020

31. Sirohydrochlorin Ferrochelatase, EC 4.99.1.4
   Sirohydrochlorin + Fe2+ ⇌ Siroheme + 2 H+  (cytosol)
   Genes: mul:MUL_2114

32. precorrin-6Y:NADP+ oxidoreductase, EC 1.3.1.54
   NADP + Precorrin 6B ⇌ Precorrin 6A + NADPH + H+  (cytosol)
   Genes: mul:MUL_2296

33. precorrin-6A reductase, EC 1.3.1.54
   NADPH + 2 H+ + Cobalt-precorrin 6 ⇌ Cobalt-precorrin 6B + NADP  (cytosol)
   Genes: mul:MUL_2296

34. Ferroxidase, Iron Ii:Oxygen Oxidoreductase, EC 1.16.3.1
   4 Fe2+ + O2 + 4 H+ ⇌ 4 fe3 + 2 H2O  (cytosol)
   Genes: mul:MUL_0341 or mul:MUL_5014 or mul:MUL_2993 or mxa:MXAN_3420

35. precorrin-8X methylmutase, EC 5.4.1.2, 5.4.99.60
   Cobalt-precorrin 8 ⇌ Cobyrinate + H+  (cytosol)
   Genes: mmi:MMAR_3045

36. (S)-4-Amino-5-oxopentanoate 4,5-aminomutase, EC 5.4.3.8
   L-Glutamate1-semialdehyde ⇌ 5-Aminolevulinate  (cytosol)
   Genes: kal:KALB_8419 or mul:MUL_0623 or mshg:MSG_04342 or nfa:NFA_14400

37. 5-Aminolevulinate hydro-lyase(adding 5-aminolevulinate and, EC 4.2.1.24
   2 5-Aminolevulinate → 2 H2O + H+ + Porphobilinogen  (cytosol)
   Genes: mul:MUL_4601

38. (4-[2-carboxyethyl]-3-[carboxymethyl]pyrrol-2-yl)methyltransferase (hydrolysing), EC 2.5.1.61, 4.3.1.8
   4 Porphobilinogen + H2O → 4 NH3 + Hydroxymethylbilane  (cytosol)
   Genes: mul:MUL_4599

39. Hydroxymethylbilane hydro-lyase(cyclizing), EC 4.2.1.75
   Hydroxymethylbilane ⇌ UroporphyrinogenIII + H2O  (cytosol)
   Genes: mul:MUL_4600 or ial:IALB_0540

40. Uroporphyrinogen Iii Decarboxylase, EC 4.1.1.37
   4 H+ + UroporphyrinogenIII → CoproporphyrinogenIII + 4 CO2  (cytosol)
   Genes: mul:MUL_3312

41. Coproporphyrinogen-Iii:S-Adenosyl-L-Methionine Oxidoreductase(Decarboxylating), EC 1.3.98.3, 1.3.99.22
   2 S-Adenosyl-L-methionine + CoproporphyrinogenIII ⇌ 2 CO2 + 2 L-Methionine + ProtoporphyrinogenIX + 2 5'-Deoxyadenosine  (cytosol)
   Genes: mox:DAMO_2121 or tro:trd_1436

42. Protoporphyrinogen Oxidase (Ppox), EC 1.3.3.4
   2 ProtoporphyrinogenIX + 3 O2 ⇌ 6 H2O + 2 Protoporphyrin  (cytosol)
   Genes: mul:MUL_3311 or psuu:Psuf_052060 or aori:SD37_17340 or masz:C9I28_14880

43. FCLT, EC 4.99.1.1
   Protoporphyrin + Fe2+ ⇌ Heme + 2 H+  (cytosol)
   Genes: mul:MUL_1493 or pra:PALO_09020

44. Heme O Biosynthesis, EC 2.5.1.-
   Heme + H2O + Farnesyldiphosphate ⇌ hemeO + PPi + H+  (cytosol)
   Genes: mmi:MMAR_2255

45. Magnesium-protoporphyrin IX chelatase, EC 6.6.1.1
   Mg + H2O + ATP + Protoporphyrin ⇌ ADP + Phosphate + 3 H+ + Mg-protoporphyrin IX  (cytosol)
   Genes: mka:MK0192 or mtuh:I917_06755 or mul:MUL_4711 or mul:MUL_2111 or cdh:CDB402_1400

46. CobT, EC 2.4.2.21
   Dimethylbenzimidazole + Nicotinate ribonucleotide ⇌ alpha-Ribazole 5'-phosphate + H+ + Niacin  (cytosol)
   Genes: bpsa:BBU_1201 or mul:MUL_3565

47. alpha-ribazole 5-phosphate phosphatase, EC 3.1.3.73
   H2O + alpha-Ribazole 5'-phosphate → alpha-Ribazole + Phosphate  (cytosol)
   Genes: rpx:Rpdx1_1145 or mid:MIP_07095 or mul:MUL_1324 or mit:OCO_46890 or ami:Amir_0881 or mchi:AN480_24395

48. RXN-10642, EC 4.1.1.37
   UroporphyrinogenI + 4 H+ → CoproporphyrinogenI + 4 CO2  (cytosol)
   Genes: mul:MUL_3312

Genes: mli:MULP_02766, mul:MUL_2288, cgc:Cyagr_2400, tmb:Thimo_3021, faq:G5B39_10015, aey:CDG81_07335, mul:MUL_3770, mul:MUL_2277, mul:MUL_4422, mbry:B1812_16085, ica:Intca_0163, mul:MUL_1317, pth:PTH_0951, mul:MUL_0341, mul:MUL_5014, mul:MUL_2993, mxa:MXAN_3420, mmi:MMAR_3045, kal:KALB_8419, mul:MUL_0623, mshg:MSG_04342, nfa:NFA_14400, bpsa:BBU_1201, mul:MUL_3565, mul:MUL_2297, mmi:MMAR_2255, rpx:Rpdx1_1145, mid:MIP_07095, mul:MUL_1324, mit:OCO_46890, ami:Amir_0881, mchi:AN480_24395, mul:MUL_3951, mul:MUL_2112, mul:MUL_3564, fra:Francci3_3129, mul:MUL_1493, pra:PALO_09020, mul:MUL_4600, ial:IALB_0540, mul:MUL_2114, mka:MK0192, mtuh:I917_06755, mul:MUL_4711, mul:MUL_2111, cdh:CDB402_1400, mul:MUL_3311, psuu:Psuf_052060, aori:SD37_17340, masz:C9I28_14880, mul:MUL_2290, mcab:HXZ27_14575, kal:KALB_1452, strf:ASR50_09020, mul:MUL_2298, afo:Afer_0808, samb:SAM23877_1928, mul:MUL_3312, mli:MULP_02054, mox:DAMO_2121, tro:trd_1436, mul:MUL_3566, mul:MUL_2296, mul:MUL_4599, mul:MUL_4601

Subsystem: Porphyrin and chlorophyll metabolism